A KEGG organism pathway
Organism: Brachybacterium sp. P6-10-X1 (Prokaryotes > Bacteria > Actinomycetota > Brachybacterium)
Genes are placed on KEGG's reference pathway by orthology. The organism may not use every step.

Reaction sequence 1 (genes listed for only part of it):
1) D-Glucose 1-phosphate => ADP-glucose. ATP + D-Glucose 1-phosphate <=> Diphosphate + ADP-glucose (R00948, EC 2.7.7.27). Catalysed by glucose-1-phosphate adenylyltransferase: BH708_03375.
2) ADP-glucose => Amylose. Reaction R02421. No gene is listed for this step.
3) Amylose <=> Starch (R02110, EC 2.4.1.18). Catalysed by 1,4-alpha-glucan branching enzyme: BH708_05530.
4) Starch => Maltodextrin. Starch + n H2O <=> (n+1) Maltodextrin (R11261, EC 3.2.1.68). Catalysed by isoamylase: BH708_01390, BH708_05520.
5) Maltodextrin <=> 1-alpha-D-[(1->4)-alpha-D-Glucosyl](n-1)-alpha-D-glucopyranoside (R01824, EC 5.4.99.15). Catalysed by (1->4)-alpha-D-glucan 1-alpha-D-glucosylmutase: BH708_01385.
6) 1-alpha-D-[(1->4)-alpha-D-Glucosyl](n-1)-alpha-D-glucopyranoside => alpha,alpha-Trehalose. 1-alpha-D-[(1->4)-alpha-D-Glucosyl](n-1)-alpha-D-glucopyranoside + H2O <=> alpha,alpha-Trehalose + Maltodextrin (R11256, EC 3.2.1.141). Catalysed by maltooligosyltrehalose trehalohydrolase: BH708_01380.

Reaction sequence 2:
1) Starch => D-Glucose 1-phosphate. Starch + Orthophosphate <=> Amylose + D-Glucose 1-phosphate (R02111, EC 2.4.1.1). Catalysed by glycogen phosphorylase: BH708_00125; 4-alpha-glucanotransferase: BH708_01075.
2) D-Glucose 1-phosphate <=> D-Glucose 6-phosphate (R08639, EC 5.4.2.2). Catalysed by phosphoglucomutase: BH708_17510.

Further reactions:
* D-Glucose 1-phosphate => UDP-glucose. UTP + D-Glucose 1-phosphate <=> Diphosphate + UDP-glucose (R00289, EC 2.7.7.9). Catalysed by UTP--glucose-1-phosphate uridylyltransferase: BH708_04390.
* D-Glucose => D-Glucose 6-phosphate. ATP + D-Glucose <=> ADP + D-Glucose 6-phosphate (R00299, EC 2.7.1.2). Catalysed by glucokinase: BH708_01600, BH708_17950.
* alpha,alpha-Trehalose => D-Glucose + beta-D-Glucose 1-phosphate. alpha,alpha-Trehalose + Orthophosphate <=> D-Glucose + beta-D-Glucose 1-phosphate (R02727, EC 2.4.1.64). Catalysed by alpha,alpha-trehalose phosphorylase: BH708_18480.
* D-Glucose 6-phosphate <=> D-Fructose 6-phosphate (R00771, EC 5.3.1.9). Catalysed by glucose-6-phosphate isomerase: BH708_19235.
* UDP-glucose + D-Glucose 6-phosphate => alpha,alpha'-Trehalose 6-phosphate. UDP-glucose + alpha-D-Glucose 6-phosphate <=> UDP + alpha,alpha'-Trehalose 6-phosphate (R02737, EC 2.4.1.15). Catalysed by trehalose 6-phosphate synthase/phosphatase: BH708_05695.
* alpha,alpha'-Trehalose 6-phosphate => alpha,alpha-Trehalose. alpha,alpha'-Trehalose 6-phosphate + H2O <=> alpha,alpha-Trehalose + Orthophosphate (R02778, EC 3.1.3.12). Catalysed by trehalose 6-phosphate synthase/phosphatase: BH708_05695.
* D-Glucose 1-phosphate + ADP-glucose => alpha-Maltose 1-phosphate. ADP-glucose + D-Glucose 1-phosphate <=> ADP + alpha-Maltose 1-phosphate (R11530, EC 2.4.1.342). Catalysed by alpha-maltose-1-phosphate synthase: BH708_03370.
* alpha-Maltose 1-phosphate => Amylose. alpha-Maltose 1-phosphate + Amylose(n) <=> Orthophosphate + Amylose(n+2) (R09994, EC 2.4.99.16). Catalysed by starch synthase (maltosyl-transferring): BH708_05525.
* Cellobiose => D-Glucose. Cellobiose + H2O <=> 2 D-Glucose (R00306, EC 3.2.1.21). Catalysed by beta-glucosidase: BH708_06260.
* 6-Phospho-beta-D-glucosyl-(1,4)-D-glucose => D-Glucose 6-phosphate + D-Glucose. 6-Phospho-beta-D-glucosyl-(1,4)-D-glucose + H2O <=> D-Glucose + D-Glucose 6-phosphate (R00839, EC 3.2.1.86). Catalysed by 6-phospho-beta-glucosidase: BH708_13930.
* Cellodextrin => Cellobiose + D-Glucose. Cellodextrin + (n-2) H2O <=> (n-2) D-Glucose + Cellobiose (R02887, EC 3.2.1.21). Catalysed by beta-glucosidase: BH708_06260.
* Starch <=> Dextrin + Maltose (R02112, EC 3.2.1.133). Catalysed by cyclomaltodextrinase / maltogenic alpha-amylase / neopullulanase: BH708_14470.
* Maltose => D-Glucose. Maltose + H2O <=> 2 D-Glucose (R00028, EC 3.2.1.20). Catalysed by alpha-glucosidase: BH708_00530, BH708_00535.
* Maltose => D-Glucose + Amylose. Amylose + n D-Glucose <=> n Maltose (R05196, EC 2.4.1.25). Catalysed by 4-alpha-glucanotransferase: BH708_01075.
* Maltose => alpha-Maltose 1-phosphate. ATP + Maltose <=> ADP + alpha-Maltose 1-phosphate (R09945, EC 2.7.1.175). Catalysed by maltokinase: BH708_09700.
* Cyclomaltodextrin => Maltodextrin. Cyclomaltodextrin + H2O <=> Maltodextrin (R03122, EC 3.2.1.54). Catalysed by cyclomaltodextrinase / maltogenic alpha-amylase / neopullulanase: BH708_14470.
* Maltodextrin => Maltose. Maltodextrin + H2O <=> Maltose (R11262, EC 3.2.1.133). Catalysed by cyclomaltodextrinase / maltogenic alpha-amylase / neopullulanase: BH708_14470.
* Sucrose => D-Glucose + D-Fructose. Sucrose + H2O <=> D-Fructose + D-Glucose (R00801, EC 3.2.1.20, 3.2.1.26). Catalysed by alpha-glucosidase: BH708_00530, BH708_00535; beta-fructofuranosidase: BH708_12170.
* D-Fructose => D-Fructose 6-phosphate. ATP + D-Fructose <=> ADP + D-Fructose 6-phosphate (R00760, EC 2.7.1.4). Catalysed by fructokinase: BH708_02655, BH708_07970.
* Sucrose 6-phosphate => D-Fructose + D-Glucose 6-phosphate. Sucrose 6-phosphate + H2O <=> D-Fructose + D-Glucose 6-phosphate (R03921, EC 3.2.1.26). Catalysed by beta-fructofuranosidase: BH708_12170.
* beta-D-Glucoside => D-Glucose. beta-D-Glucoside + H2O <=> D-Glucose + ROH (R03527, EC 3.2.1.21). Catalysed by beta-glucosidase: BH708_06260.

Compounds on the reference map, across all species:
UDP-glucose; D-Glucose; D-Fructose 6-phosphate; Sucrose; D-Glucose 6-phosphate; D-Fructose; D-Glucose 1-phosphate; Cellobiose; Maltose; Isomaltose; Starch; Dextran; GDP-glucose; ADP-glucose; CDP-glucose; beta-D-Glucose 1-phosphate; alpha,alpha'-Trehalose 6-phosphate; Amylose; Dextrin; Cellulose; beta-D-Glucoside; 1,3-beta-D-Glucan; Cyclomaltodextrin; alpha,alpha-Trehalose; alpha-D-Glucose 1,6-bisphosphate; Levanbiose; Cellodextrin; Maltodextrin; Sucrose 6'-phosphate; Maltose 6'-phosphate; (2,1-beta-D-Fructosyl)n; 6-Phospho-beta-D-glucosyl-(1,4)-D-glucose; 3-Ketosucrose; Levan; 1-alpha-D-[(1->4)-alpha-D-Glucosyl](n-1)-alpha-D-glucopyranoside; Sucrose 6-phosphate; alpha-Maltose 1-phosphate

Name of this pathway: Starch and sucrose metabolism - Brachybacterium sp. P6-10-X1
KEGG pathway brx00500
Class: Metabolism > Carbohydrate metabolism

Related pathways:
* Glycolysis / Gluconeogenesis; Amino sugar and nucleotide sugar metabolism
